Lactobacillus plantarum strain CIF17A2 (Tjmoutinho/Lactobacillus): Folate biosynthesis
Organism: Lactiplantibacillus plantarum
10 reactions and 8 genes.
The model file names no subsystems; reactions are grouped by the subsystem or pathway that their identifiers have in BiGG, VMH, KEGG or MetaCyc, so a group may be only a fragment of its pathway.

1. 2-amino-4-hydroxy-6-(D-erythro-1,2,3-trihydroxypropyl)-7,8-dihydropteridine glycolaldehyde-lyase (rxn02504_c), EC 4.1.2.25
   Dihydroneopterin <=> Glycolaldehyde + 6-hydroxymethyl dihydropterin  (cytosol)
   Genes: 1590_._341_._peg_._2669

2. ATP:2-amino-4-hydroxy-6-hydroxymethyl-7,8-dihydropteridine 6'-pyrophosphotransferase (rxn02503_c), EC 2.7.6.3
   ATP + 6-hydroxymethyl dihydropterin <=> AMP + H+ + 2-Amino-4-hydroxy-6-hydroxymethyl-7-8-dihydropteridinediphosphate  (cytosol)
   Genes: 1590_._341_._peg_._2668

3. 2-amino-4-hydroxy-6-hydroxymethyl-7,8-dihydropteridine-diphosphate:4-aminobenzoate 2-amino-4-hydroxydihydropteridine-6-methenyltransferase (rxn02201_c), EC 2.5.1.15
   ABEE + 2-Amino-4-hydroxy-6-hydroxymethyl-7-8-dihydropteridinediphosphate => PPi + H+ + Dihydropteroate  (cytosol)
   Genes: 1590_._341_._peg_._2664 or 1590_._341_._peg_._522

4. 2-amino-4-hydroxy-6-hydroxymethyl-7,8-dihydropteridine:4-aminobenzoate 2-amino-4-hydroxydihydropteridine-6-methenyltransferase (rxn02200_c), EC 2.5.1.15
   ABEE + 6-hydroxymethyl dihydropterin <=> H2O + Dihydropteroate  (cytosol)
   Genes: 1590_._341_._peg_._2664 or 1590_._341_._peg_._522

5. 7,8-dihydropteroate:L-glutamate ligase (ADP-forming) (rxn01603_c), EC 6.3.2.12, 6.3.2.17
   ATP + L-Glutamate + Dihydropteroate => ADP + Phosphate + H+ + Dihydrofolate  (cytosol)
   Genes: (1590_._341_._peg_._2156 or 1590_._341_._peg_._2666) and (1590_._341_._peg_._2156 or 1590_._341_._peg_._2666)

6. GTP 8,9-hydrolase (rxn00302_c), EC 3.5.4.16
   H2O + GTP => Formamidopyrimidine nucleoside triphosphate  (cytosol)
   Genes: 1590_._341_._peg_._2667 or 1590_._341_._peg_._16

7. formamidopyrimidine nucleoside triphosphate amidohydrolase (rxn03419_c), EC 3.5.4.16
   H2O + Formamidopyrimidine nucleoside triphosphate <=> Formate + H+ + 2,5-Diaminopyrimidine nucleoside triphosphate  (cytosol)
   Genes: 1590_._341_._peg_._2667 or 1590_._341_._peg_._16

8. 2,5-Diaminopyrimidine nucleoside triphosphate mutase (rxn03421_c), EC 3.5.4.16
   2,5-Diaminopyrimidine nucleoside triphosphate <=> 2,5-Diamino-6-(5'-triphosphoryl-3',4'-trihydroxy-2'-oxopentyl)- amino-4-oxopyrimidine  (cytosol)
   Genes: 1590_._341_._peg_._2667 or 1590_._341_._peg_._16

9. 2-Amino-4-hydroxy-6-(erythro-1,2,3-trihydroxypropyl) dihydropteridine triphosphate hydrolase (rxn03174_c), EC 3.5.4.16
   2,5-Diamino-6-(5'-triphosphoryl-3',4'-trihydroxy-2'-oxopentyl)- amino-4-oxopyrimidine => H2O + 7,8-Dihydroneopterin 3'-triphosphate  (cytosol)
   Genes: 1590_._341_._peg_._2667 or 1590_._341_._peg_._16

10. Tetrahydrofolate:L-glutamate gamma-ligase (ADP-forming) (rxn00689_c), EC 6.3.2.17
   ATP + L-Glutamate + Tetrahydrofolate => ADP + Phosphate + H+ + THF-L-glutamate  (cytosol)
   Genes: (1590_._341_._peg_._2156 or 1590_._341_._peg_._2666) and (1590_._341_._peg_._2156 or 1590_._341_._peg_._2666)

Genes: 1590_._341_._peg_._2664, 1590_._341_._peg_._522, 1590_._341_._peg_._2669, 1590_._341_._peg_._2667, 1590_._341_._peg_._16, 1590_._341_._peg_._2668, 1590_._341_._peg_._2156, 1590_._341_._peg_._2666